Cardiolipin Biosynthesis CL(11:0/19:0/22:0/24:0) (SMP0259807)

Organism: Mus musculus
Category: Metabolite Pathway / Metabolic

Description
Cardiolipin (CL) is an important component of the inner mitochondrial membrane where it constitutes about 20% of the total lipid composition. It is essential for the optimal function of numerous enzymes that are involved in mitochondrial energy metabolism (Wikipedia). Cardiolipin biosynthesis occurs mainly in the mitochondria, but there also exists an alternative synthesis route for CDP-diacylglycerol that takes place in the endoplasmic reticulum. This second route may supplement this pathway. All membrane-localized enzymes are coloured dark green in the image. First, dihydroxyacetone phosphate (or glycerone phosphate) from glycolysis is used by the cytosolic enzyme glycerol-3-phosphate dehydrogenase [NAD(+)] to synthesize sn-glycerol 3-phosphate. Second, the mitochondrial outer membrane enzyme glycerol-3-phosphate acyltransferase esterifies an acyl-group to the sn-1 position of sn-glycerol 3-phosphate to form 1-acyl-sn-glycerol 3-phosphate (lysophosphatidic acid or LPA). Third, the enzyme 1-acyl-sn-glycerol-3-phosphate acyltransferase converts LPA into phosphatidic acid (PA or 1,2-diacyl-sn-glycerol 3-phosphate) by esterifying an acyl-group to the sn-2 position of the glycerol backbone. PA is then transferred to the inner mitochondrial membrane to continue cardiolipin synthesis. Fourth, magnesium-dependent phosphatidate cytidylyltransferase catalyzes the conversion of PA into CDP-diacylglycerol. Fifth, CDP-diacylglycerol--glycerol-3-phosphate 3-phosphatidyltransferase synthesizes phosphatidylglycerophosphate (PGP). Sixth, phosphatidylglycerophosphatase and protein-tyrosine phosphatase dephosphorylates PGP to form phosphatidylglycerol (PG). Last, cardiolipin synthase catalyzes the synthesis of cardiolipin by transferring a phosphatidyl group from a second CDP-diacylglycerol to PG. It requires a divalent metal cation cofactor.

References
PMID 3027100, PMID 3755721, PMID 3015943, PMID 1721057, PMID 16682971, PMID 16141072